GDP-glucose biosynthesis in an organism or community that the file does not name
Subsystem of Cecum.out.p_ctg.gfa.seq.fa.len.circular.fa.085 (ParkinsonLab/ChickenGIT_modeling), a genome-scale metabolic model of an organism or community that the file does not name. It holds 5 reactions and 1 gene.

1. alpha-D-Glucose 1-phosphate 1,6-phosphomutase, EC 5.4.2.2, 2.7.5.1
   Glucose-1-phosphate <=> D-glucose-6-phosphate  (cytosol)
   Genes: Cecum_out_p_ctg_gfa_seq_fa_len_circular__375177_373840

2. D-Ribose 1,5-phosphomutase, EC 5.4.2.2, 2.7.5.1
   Ribose 1-phosphate <=> ribose-5-phosphate  (cytosol)
   Genes: Cecum_out_p_ctg_gfa_seq_fa_len_circular__375177_373840

3. alpha-D-Hexose 1-phosphate 1,6-phosphomutase, EC 5.4.2.2, 2.7.5.1
   alpha-D-Hexose 1-phosphate <=> alpha-D-Hexose 6-phosphate  (cytosol)
   Genes: Cecum_out_p_ctg_gfa_seq_fa_len_circular__375177_373840

4. alpha-D-glucose 1,6-phosphomutase, EC 5.4.2.2, 2.7.5.1
   Glucose-1-phosphate <=> beta-D-Glucose 6-phosphate  (cytosol)
   Genes: Cecum_out_p_ctg_gfa_seq_fa_len_circular__375177_373840

5. D-Ribose 1,5-phosphomutase, EC 5.4.2.2, 2.7.5.1
   Ribose 1-phosphate <=> alpha-D-Ribose 5-phosphate  (cytosol)
   Genes: Cecum_out_p_ctg_gfa_seq_fa_len_circular__375177_373840